Methane metabolism in an organism or community that the file does not name
Subsystem of bin74.mdl (vicru93/Community-scale-metabolic-modelling-in-AD), a genome-scale metabolic model of an organism or community that the file does not name. It holds 31 reactions and 74 genes.
The model file names no subsystems; reactions are grouped by the subsystem or pathway that their identifiers have in BiGG, VMH, KEGG or MetaCyc, so a group may be only a fragment of its pathway.

1. D-Fructose-1,6-bisphosphate 1-phosphohydrolase (rxn00549_c0), EC 3.1.3.11
   H2O + D-fructose-1,6-bisphosphate => Phosphate + D-fructose-6-phosphate  (cytosol)
   Genes: bin74.fa_assembly.RAST.CDS.3737_mRNA and bin74.fa_assembly.RAST.CDS.3737

2. D-arabino-hex-3-ulose-6-phosphate isomerase (rxn03644_c0), EC 5.3.1.27
   D-arabino-6-Phospho-hex-3-ulose <=> D-fructose-6-phosphate  (cytosol)
   Genes: bin74.fa_assembly.RAST.CDS.732 and bin74.fa_assembly.RAST.CDS.732_mRNA

3. D-fructose-1,6-bisphosphate D-glyceraldehyde-3-phosphate-lyase (glycerone-phosphate-forming) (rxn00786_c0), EC 4.1.2.13
   D-fructose-1,6-bisphosphate <=> Glycerone-phosphate + Glyceraldehyde3-phosphate  (cytosol)
   Genes: bin74.fa_assembly.RAST.CDS.2523

4. sulfopyruvate carboxy-lyase (rxn04026_c0), EC 4.1.1.79
   H+ + 3-Sulfopyruvate => CO2 + Sulfoacetaldehyde  (cytosol)
   Genes: bin74.fa_assembly.RAST.CDS.340

5. GTP:2-phospho-L-lactate guanylyltransferase (rxn16234_c0), EC 2.7.7.68
   GTP + (2S)-2-(phosphonatooxy)propanoate <=> PPi + lactyl-(2)-diphospho-(5')-guanosine  (cytosol)
   Genes: bin74.fa_assembly.RAST.CDS.193_mRNA and bin74.fa_assembly.RAST.CDS.193

6. (2S)-lactyl-2-diphospho-5'-guanosine:7,8-didemethyl-8-hydroxy-5-deazariboflavin lactylphosphotransferase (rxn16235_c0), EC 2.7.8.28
   7,8-didemethyl-8-hydroxy-5-deazariboflavin + lactyl-(2)-diphospho-(5')-guanosine => H+ + GMP + 10-[(2S,3S,4R)-5-{[(1S)-1-carboxylatoethyl phosphonato]oxy}-2,3,4-trihydroxypentyl]-8-hydroxy- 2,4-dioxo-2H,3H,4H,10H-pyrimido[4,5-b]quinolin-3-ide  (cytosol)
   Genes: bin74.fa_assembly.RAST.CDS.1848 and bin74.fa_assembly.RAST.CDS.1848_mRNA

7. L-glutamate:coenzyme F420-0 ligase (GDP-forming) (rxn16236_c0), EC 6.3.2.31
   L-Glutamate + GTP + 10-[(2S,3S,4R)-5-{[(1S)-1-carboxylatoethyl phosphonato]oxy}-2,3,4-trihydroxypentyl]-8-hydroxy- 2,4-dioxo-2H,3H,4H,10H-pyrimido[4,5-b]quinolin-3-ide => Phosphate + GDP + H+ + Coenzyme F420-1  (cytosol)
   Genes: bin74.fa_assembly.RAST.CDS.1156

8. L-glutamate:coenzyme F420-1 ligase (GDP-forming) (rxn16237_c0), EC 6.3.2.34
   L-Glutamate + GTP + Coenzyme F420-1 => Phosphate + GDP + H+ + Coenzyme F420  (cytosol)
   Genes: bin74.fa_assembly.RAST.CDS.1156

9. 5,10-Methylenetetrahydromethanopterin:coenzyme-F420 oxidoreductase (rxn03085_c0), EC 1.5.98.2, 1.5.99.11
   Reduced coenzyme F420 + 5,10-Methylenetetrahydromethanopterin <=> Coenzyme F420 + 5-Methyl-H4MPT  (cytosol)
   Genes: bin74.fa_assembly.RAST.CDS.3420 and bin74.fa_assembly.RAST.CDS.3420_mRNA

10. Hydrogen:Coenzyme F420 oxidoreductase (rxn06299_c0), EC 1.12.98.1
   Coenzyme F420 + H2 <=> Reduced coenzyme F420  (cytosol)
   Genes: bin74.fa_assembly.RAST.CDS.3270_mRNA and bin74.fa_assembly.RAST.CDS.3267_mRNA and bin74.fa_assembly.RAST.CDS.3269_mRNA and bin74.fa_assembly.RAST.CDS.3270 and bin74.fa_assembly.RAST.CDS.3267 and bin74.fa_assembly.RAST.CDS.3269

11. 5,10-Methylenetetrahydromethanopterin:coenzyme-F420 oxidoreductase (rxn03079_c0), EC 1.12.98.2, 1.5.98.1, 1.5.99.9
   H+ + Coenzyme F420 + 5,10-Methylenetetrahydromethanopterin <=> Reduced coenzyme F420 + 5,10-Methenyltetrahydromethanopterin  (cytosol)
   Genes: bin74.fa_assembly.RAST.CDS.56_mRNA and bin74.fa_assembly.RAST.CDS.56

12. 5,10-Methenyltetrahydromethanopterin 10-hydrolase (decyclizing) (rxn02480_c0), EC 3.5.4.27
   H2O + 5,10-Methenyltetrahydromethanopterin <=> H+ + 5-Formyl-H4MPT  (cytosol)
   Genes: bin74.fa_assembly.RAST.CDS.2508 and bin74.fa_assembly.RAST.CDS.2508_mRNA

13. Formylmethanofuran:5,6,7,8-tetrahydromethanopterin 5-formyltransferase (rxn02431_c0), EC 2.3.1.101
   Methanofuran + 5-Formyl-H4MPT => H+ + Formylmethanofuran + H4MPT  (cytosol)
   Genes: bin74.fa_assembly.RAST.CDS.2615_mRNA and bin74.fa_assembly.RAST.CDS.2615

14. rxn07847 (rxn07847_c0), EC 4.2.1.147, 4.3.-.-
   Formaldehyde + H4MPT <=> H2O + 5,10-Methylenetetrahydromethanopterin  (cytosol)
   Genes: bin74.fa_assembly.RAST.CDS.659

15. 5-Methyl-5,6,7,8-tetrahydromethanopterin:2-mercaptoethanesulfonate 2-methyltransferas (rxn03020_c0), EC 2.1.1.86
   CoM [cytosol] + 5-Methyl-H4MPT [cytosol] + 2 Na+ [cytosol] <=> H4MPT [cytosol] + Methyl CoM [cytosol] + 2 Na+ [extracellular space]
   Genes: bin74.fa_assembly.RAST.CDS.2514_mRNA and bin74.fa_assembly.RAST.CDS.2517 and bin74.fa_assembly.RAST.CDS.2517_mRNA and bin74.fa_assembly.RAST.CDS.2511 and bin74.fa_assembly.RAST.CDS.2511_mRNA and bin74.fa_assembly.RAST.CDS.2514 and bin74.fa_assembly.RAST.CDS.2516_mRNA and bin74.fa_assembly.RAST.CDS.2515_mRNA and bin74.fa_assembly.RAST.CDS.2516 and bin74.fa_assembly.RAST.CDS.2513 and bin74.fa_assembly.RAST.CDS.2518 and bin74.fa_assembly.RAST.CDS.2512_mRNA and bin74.fa_assembly.RAST.CDS.2515 and bin74.fa_assembly.RAST.CDS.2518_mRNA and bin74.fa_assembly.RAST.CDS.2513_mRNA and bin74.fa_assembly.RAST.CDS.2512

16. 2-(Methylthio)ethanesulfonate:N-(7-thioheptanoyl)-3-O-phosphothreonine S-(2-sulfoethyl)thiotransferase (rxn03127_c0), EC 2.8.4.1
   Methyl CoM + HTP <=> H+ + Methane + CoM-S-S-CoB  (cytosol)
   Genes: bin74.fa_assembly.RAST.CDS.1362 and bin74.fa_assembly.RAST.CDS.1359 and bin74.fa_assembly.RAST.CDS.1362_mRNA and bin74.fa_assembly.RAST.CDS.1363_mRNA and bin74.fa_assembly.RAST.CDS.1359_mRNA and bin74.fa_assembly.RAST.CDS.1363

17. Coenzyme B:coenzyme M:methanophenazine oxidoreductase (rxn03126_c0), EC 1.8.98.1
   H+ + CoM-S-S-CoB + Dihydromethanophenazine <=> CoM + HTP + Methanophenazine  (cytosol)
   Genes: (bin74.fa_assembly.RAST.CDS.3235_mRNA and bin74.fa_assembly.RAST.CDS.1115 and bin74.fa_assembly.RAST.CDS.3235 and bin74.fa_assembly.RAST.CDS.1115_mRNA) or (bin74.fa_assembly.RAST.CDS.1114 and bin74.fa_assembly.RAST.CDS.3236 and bin74.fa_assembly.RAST.CDS.3236_mRNA and bin74.fa_assembly.RAST.CDS.1114_mRNA) or (bin74.fa_assembly.RAST.CDS.218_mRNA and bin74.fa_assembly.RAST.CDS.3237 and bin74.fa_assembly.RAST.CDS.3237_mRNA and bin74.fa_assembly.RAST.CDS.218)

18. L-glutamate:coenzyme gamma-F420-2 (ADP-forming) (rxn16238_c0), EC 6.3.2.32
   ATP + L-Glutamate + Coenzyme F420 => ADP + Phosphate + H+ + 5-O-({[(2S)-1-{[(1S)-1-carboxylato-4-{[(1S)-1-carboxylato-4-{[(1S)-1,3-dicarboxylatopropyl]amino}-4-oxobutyl]amino}-4-oxobutyl]amino}-1-oxopropan-2-yl]oxy}phosphinato)-1-deoxy-1-(8-hydroxy-2,4-dioxo-2H-pyrimido[4,5-b]quinolin-3-id-10(4H)-yl)-D-ribitol  (cytosol)
   Genes: bin74.fa_assembly.RAST.CDS.757 and bin74.fa_assembly.RAST.CDS.757_mRNA

19. carbon monoxide dehydrogenase/acetyl-CoA synthase (CODH/ACS) (rxn15962_c0), EC 2.1.1.-, 2.3.1.169, 1.2.7.4, 2.3.1.-, 1.2.99.2
   CoA + CO + 5-Methyl-H4MPT => Acetyl-CoA + H+ + H4MPT  (cytosol)
   Genes: bin74.fa_assembly.RAST.CDS.3454 and bin74.fa_assembly.RAST.CDS.3187_mRNA and bin74.fa_assembly.RAST.CDS.3454_mRNA and bin74.fa_assembly.RAST.CDS.3187

20. rxn11858 (rxn11858_c0), EC 4.1.3.-
   H2O + Acetyl-CoA + 2-Oxoadipate => CoA + H+ + (R)-(homo)2citrate  (cytosol)
   Genes: bin74.fa_assembly.RAST.CDS.634 and bin74.fa_assembly.RAST.CDS.634_mRNA

21. (R)-(homo)2citrate dehydratase (rxn10595_c0), EC 4.2.1.114
   (R)-(homo)2citrate <=> H2O + cis-(homo)2aconitate  (cytosol)
   Genes: bin74.fa_assembly.RAST.CDS.2199 and bin74.fa_assembly.RAST.CDS.3609 and bin74.fa_assembly.RAST.CDS.2199_mRNA and bin74.fa_assembly.RAST.CDS.3609_mRNA

22. cis-(homo)2aconitate hydrolase (rxn10468_c0), EC 4.2.1.114
   H2O + cis-(homo)2aconitate <=> (-)threo-iso(homo)2citrate  (cytosol)
   Genes: bin74.fa_assembly.RAST.CDS.2199 and bin74.fa_assembly.RAST.CDS.3609 and bin74.fa_assembly.RAST.CDS.2199_mRNA and bin74.fa_assembly.RAST.CDS.3609_mRNA

23. (-)-threo-iso(homo)2-citrate:NAD+ oxidoreductase (decarboxylating) (rxn39886_c0)
   NAD + (-)threo-iso(homo)2citrate => NADH + CO2 + 2-Oxopimelate  (cytosol)
   Genes: bin74.fa_assembly.RAST.CDS.2202_mRNA and bin74.fa_assembly.RAST.CDS.2202

24. rxn11859 (rxn11859_c0), EC 4.1.3.-
   H2O + Acetyl-CoA + 2-Oxopimelate => CoA + H+ + (R)-(homo)3citrate  (cytosol)
   Genes: bin74.fa_assembly.RAST.CDS.634 and bin74.fa_assembly.RAST.CDS.634_mRNA

25. (R)-(homo)3citrate dehydratase (rxn10596_c0), EC 4.2.1.114
   (R)-(homo)3citrate <=> H2O + cis-(homo)3aconitate  (cytosol)
   Genes: bin74.fa_assembly.RAST.CDS.2199 and bin74.fa_assembly.RAST.CDS.3609 and bin74.fa_assembly.RAST.CDS.2199_mRNA and bin74.fa_assembly.RAST.CDS.3609_mRNA

26. cis-(homo)3aconitate hydrolase (rxn10469_c0), EC 4.2.1.114
   H2O + cis-(homo)3aconitate => (-)threo-iso(homo)3citrate  (cytosol)

27. (-)-threo-iso(homo)3-citrate:NAD+ oxidoreductase (decarboxylating) (rxn39887_c0)
   NAD + (-)threo-iso(homo)3citrate => NADH + CO2 + 2-Oxosuberate  (cytosol)
   Genes: bin74.fa_assembly.RAST.CDS.2202_mRNA and bin74.fa_assembly.RAST.CDS.2202

28. rxn11855 (rxn11855_c0)
   H+ + 2-Oxosuberate => 7-oxoheptanoic acid + CO2  (cytosol)

29. S-(hydroxymethyl)glutathione synthase (rxn04791_c0), EC 4.4.1.22
   GSH + Formaldehyde <=> S-(Hydroxymethyl)glutathione  (cytosol)

30. 7-mercaptoheptanoylthreonine synthase (rxn10425_c0)
   7-mercaptoheptanoic acid + ATP + L-Threonine => ADP + Phosphate + H+ + 7-mercaptoheptanoylthreonine  (cytosol)

31. coenzyme b synthatse (rxn10475_c0), EC 2.7.1.-
   7-mercaptoheptanoylthreonine + ATP => ADP + HTP  (cytosol)

Genes: bin74.fa_assembly.RAST.CDS.3737_mRNA, bin74.fa_assembly.RAST.CDS.3737, bin74.fa_assembly.RAST.CDS.2523, bin74.fa_assembly.RAST.CDS.3420, bin74.fa_assembly.RAST.CDS.3420_mRNA, bin74.fa_assembly.RAST.CDS.3235_mRNA, bin74.fa_assembly.RAST.CDS.1115, bin74.fa_assembly.RAST.CDS.3235, bin74.fa_assembly.RAST.CDS.1115_mRNA, bin74.fa_assembly.RAST.CDS.1114, bin74.fa_assembly.RAST.CDS.3236, bin74.fa_assembly.RAST.CDS.3236_mRNA, bin74.fa_assembly.RAST.CDS.1114_mRNA, bin74.fa_assembly.RAST.CDS.218_mRNA, bin74.fa_assembly.RAST.CDS.3237, bin74.fa_assembly.RAST.CDS.3237_mRNA, bin74.fa_assembly.RAST.CDS.218, bin74.fa_assembly.RAST.CDS.2615_mRNA, bin74.fa_assembly.RAST.CDS.2615, bin74.fa_assembly.RAST.CDS.659, bin74.fa_assembly.RAST.CDS.2199, bin74.fa_assembly.RAST.CDS.3609, bin74.fa_assembly.RAST.CDS.2199_mRNA, bin74.fa_assembly.RAST.CDS.3609_mRNA, bin74.fa_assembly.RAST.CDS.340, bin74.fa_assembly.RAST.CDS.1362, bin74.fa_assembly.RAST.CDS.1359, bin74.fa_assembly.RAST.CDS.1362_mRNA, bin74.fa_assembly.RAST.CDS.1363_mRNA, bin74.fa_assembly.RAST.CDS.1359_mRNA, bin74.fa_assembly.RAST.CDS.1363, bin74.fa_assembly.RAST.CDS.3270_mRNA, bin74.fa_assembly.RAST.CDS.3267_mRNA, bin74.fa_assembly.RAST.CDS.3269_mRNA, bin74.fa_assembly.RAST.CDS.3270, bin74.fa_assembly.RAST.CDS.3267, bin74.fa_assembly.RAST.CDS.3269, bin74.fa_assembly.RAST.CDS.2514_mRNA, bin74.fa_assembly.RAST.CDS.2517, bin74.fa_assembly.RAST.CDS.2517_mRNA, bin74.fa_assembly.RAST.CDS.2511, bin74.fa_assembly.RAST.CDS.2511_mRNA, bin74.fa_assembly.RAST.CDS.2514, bin74.fa_assembly.RAST.CDS.2516_mRNA, bin74.fa_assembly.RAST.CDS.2515_mRNA, bin74.fa_assembly.RAST.CDS.2516, bin74.fa_assembly.RAST.CDS.2513, bin74.fa_assembly.RAST.CDS.2518, bin74.fa_assembly.RAST.CDS.2512_mRNA, bin74.fa_assembly.RAST.CDS.2515, bin74.fa_assembly.RAST.CDS.2518_mRNA, bin74.fa_assembly.RAST.CDS.2513_mRNA, bin74.fa_assembly.RAST.CDS.2512, bin74.fa_assembly.RAST.CDS.634, bin74.fa_assembly.RAST.CDS.634_mRNA, bin74.fa_assembly.RAST.CDS.732, bin74.fa_assembly.RAST.CDS.732_mRNA, bin74.fa_assembly.RAST.CDS.56_mRNA, bin74.fa_assembly.RAST.CDS.56, bin74.fa_assembly.RAST.CDS.2508, bin74.fa_assembly.RAST.CDS.2508_mRNA, bin74.fa_assembly.RAST.CDS.2202_mRNA, bin74.fa_assembly.RAST.CDS.2202, bin74.fa_assembly.RAST.CDS.3454, bin74.fa_assembly.RAST.CDS.3187_mRNA, bin74.fa_assembly.RAST.CDS.3454_mRNA, bin74.fa_assembly.RAST.CDS.3187, bin74.fa_assembly.RAST.CDS.1156, bin74.fa_assembly.RAST.CDS.757, bin74.fa_assembly.RAST.CDS.757_mRNA, bin74.fa_assembly.RAST.CDS.1848, bin74.fa_assembly.RAST.CDS.1848_mRNA, bin74.fa_assembly.RAST.CDS.193_mRNA, bin74.fa_assembly.RAST.CDS.193